# 2-Oxocarboxylic acid metabolism - Sphingomonas paucimobilis
KEGG pathway spau01210
Organism: Sphingomonas paucimobilis (Prokaryotes > Bacteria > Alphaproteobacteria > Sphingomonas)
The steps and any description are KEGG's general ones. This genome's genes are matched to them by orthology.
Class: Pathway map

2-Oxocarboxylic acids, also called 2-oxo acids and alpha-keto acids, are the most elementary set of metabolites that includes pyruvate (2-oxopropanoate), 2-oxobutanoate, oxaloacetate (2-oxosuccinate) and 2-oxoglutarate. This diagram illustrates the architecture of chain extension and modification reaction modules for 2-oxocarboxylic acids. The chain extension module RM001 is a tricarboxylic pathway where acetyl-CoA derived carbon is used to extend the chain length by one. The chain modification modules RM002 (including RM032) and RM033, together with a reductive amination step (RC00006 or RC00036), generate basic and branched-chain amino acids, respectively. The modification module RM030 is used in the biosynthesis of glucosinolates, a class of plant secondary metabolites, for conversion to oxime followed by addition of thio-glucose moiety. Furthermore, the chain extension from 2-oxoadipate to 2-oxosuberate is followed by coenzyme B biosynthesis in methonogenic archaea.

Valine/isoleucine biosynthesis, pyruvate => valine / 2-oxobutanoate => isoleucine (module M00019, complete in this genome)
Step 1: Pyruvate => (S)-2-Acetolactate. (S)-2-Acetolactate + CO2 <=> 2 Pyruvate (R00226, EC 2.2.1.6). Catalysed by acetolactate synthase I/II/III large subunit: DRN02_001150, DRN02_014215, DRN02_017640; acetolactate synthase I/III small subunit: ilvN (DRN02_017635).
Step 2: (S)-2-Acetolactate <=> 3-Hydroxy-3-methyl-2-oxobutanoic acid (R05071, EC 1.1.1.86). Catalysed by ketol-acid reductoisomerase: ilvC (DRN02_017630).
Step 3: 3-Hydroxy-3-methyl-2-oxobutanoic acid => (R)-2,3-Dihydroxy-3-methylbutanoate. (R)-2,3-Dihydroxy-3-methylbutanoate + NADP+ <=> 3-Hydroxy-3-methyl-2-oxobutanoic acid + NADPH + H+ (R04440, EC 1.1.1.86). Catalysed by ketol-acid reductoisomerase: ilvC.
  Alternative to steps 2-3: (S)-2-Acetolactate => (R)-2,3-Dihydroxy-3-methylbutanoate. (R)-2,3-Dihydroxy-3-methylbutanoate + NADP+ <=> (S)-2-Acetolactate + NADPH + H+ (R04439, EC 1.1.1.86). Catalysed by ketol-acid reductoisomerase: ilvC.
Step 4: (R)-2,3-Dihydroxy-3-methylbutanoate => 3-Methyl-2-oxobutanoic acid. (R)-2,3-Dihydroxy-3-methylbutanoate <=> 3-Methyl-2-oxobutanoic acid + H2O (R04441, EC 4.2.1.9). Catalysed by dihydroxy-acid dehydratase: ilvD (DRN02_003685).
Step 5: 3-Methyl-2-oxobutanoic acid <=> L-Valine. L-Valine + 2-Oxoglutarate <=> 3-Methyl-2-oxobutanoic acid + L-Glutamate (R01214, EC 2.6.1.42). Catalysed by branched-chain amino acid aminotransferase: DRN02_004050.
Step 6: New starting compound: 2-Oxobutanoate => (S)-2-Aceto-2-hydroxybutanoate. Pyruvate + 2-Oxobutanoate <=> (S)-2-Aceto-2-hydroxybutanoate + CO2 (R08648, EC 2.2.1.6). Catalysed by acetolactate synthase I/II/III large subunit: DRN02_001150, DRN02_014215, DRN02_017640; acetolactate synthase I/III small subunit: ilvN.
Step 7: (S)-2-Aceto-2-hydroxybutanoate <=> (R)-3-Hydroxy-3-methyl-2-oxopentanoate (R05069, EC 1.1.1.86). Catalysed by ketol-acid reductoisomerase: ilvC.
Step 8: (R)-3-Hydroxy-3-methyl-2-oxopentanoate => (R)-2,3-Dihydroxy-3-methylpentanoate. (R)-2,3-Dihydroxy-3-methylpentanoate + NADP+ <=> (R)-3-Hydroxy-3-methyl-2-oxopentanoate + NADPH + H+ (R05068, EC 1.1.1.86). Catalysed by ketol-acid reductoisomerase: ilvC.
Step 9: (R)-2,3-Dihydroxy-3-methylpentanoate => (S)-3-Methyl-2-oxopentanoic acid. (R)-2,3-Dihydroxy-3-methylpentanoate <=> (S)-3-Methyl-2-oxopentanoic acid + H2O (R05070, EC 4.2.1.9). Catalysed by dihydroxy-acid dehydratase: ilvD.
Step 10: (S)-3-Methyl-2-oxopentanoic acid <=> L-Isoleucine. L-Isoleucine + 2-Oxoglutarate <=> (S)-3-Methyl-2-oxopentanoic acid + L-Glutamate (R02199, EC 2.6.1.42). Catalysed by branched-chain amino acid aminotransferase: DRN02_004050.

Citrate cycle, first carbon oxidation, oxaloacetate => 2-oxoglutarate (module M00010, complete in this genome)
Step 1: Oxaloacetate + Acetyl-CoA => Citrate. Citrate + CoA <=> Acetyl-CoA + H2O + Oxaloacetate (R00351, EC 2.3.3.1). Catalysed by citrate synthase: DRN02_005690.
Step 2: Citrate => Isocitrate. Citrate <=> cis-Aconitate + H2O (R01325, EC 4.2.1.3). Catalysed by aconitate hydratase A / 2-methylisocitrate dehydratase: acnA (DRN02_008460). Then: Isocitrate <=> cis-Aconitate + H2O (R01900, EC 4.2.1.3). Catalysed by aconitate hydratase A / 2-methylisocitrate dehydratase: acnA. Alternatively: Citrate <=> Isocitrate (R01324, EC 4.2.1.3). Catalysed by aconitate hydratase A / 2-methylisocitrate dehydratase: acnA.
Step 3: Isocitrate => 2-Oxoglutarate. Isocitrate + NADP+ <=> Oxalosuccinate + NADPH + H+ (R01899, EC 1.1.1.42). Catalysed by isocitrate dehydrogenase: DRN02_004900. Then: Oxalosuccinate <=> 2-Oxoglutarate + CO2 (R00268, EC 1.1.1.42). Catalysed by isocitrate dehydrogenase: DRN02_004900. Alternatively: Isocitrate + NADP+ <=> 2-Oxoglutarate + CO2 + NADPH + H+ (R00267, EC 1.1.1.42). Catalysed by isocitrate dehydrogenase: DRN02_004900.

Ornithine biosynthesis, glutamate => ornithine (module M00028, complete in this genome)
Step 1: L-Glutamate => N-Acetyl-L-glutamate. Acetyl-CoA + L-Glutamate <=> CoA + N-Acetyl-L-glutamate (R00259, EC 2.3.1.1). Catalysed by glutamate N-acetyltransferase / amino-acid N-acetyltransferase: argJ (DRN02_005480).
Step 2: N-Acetyl-L-glutamate => N-Acetyl-L-glutamate 5-phosphate. ATP + N-Acetyl-L-glutamate <=> ADP + N-Acetyl-L-glutamate 5-phosphate (R02649, EC 2.7.2.8). Catalysed by acetylglutamate kinase: argB (DRN02_012750).
Step 3: N-Acetyl-L-glutamate 5-phosphate => N-Acetyl-L-glutamate 5-semialdehyde. N-Acetyl-L-glutamate 5-semialdehyde + Orthophosphate + NADP+ <=> N-Acetyl-L-glutamate 5-phosphate + NADPH + H+ (R03443, EC 1.2.1.38). Catalysed by N-acetyl-gamma-glutamyl-phosphate reductase: argC (DRN02_001890).
Step 4: N-Acetyl-L-glutamate 5-semialdehyde => N-Acetylornithine. N-Acetylornithine + 2-Oxoglutarate <=> N-Acetyl-L-glutamate 5-semialdehyde + L-Glutamate (R02283, EC 2.6.1.11). Catalysed by acetylornithine/N-succinyldiaminopimelate aminotransferase: DRN02_004610, DRN02_016755.
Step 5: N-Acetylornithine => L-Ornithine. N-Acetylornithine + H2O <=> Acetate + L-Ornithine (R00669, EC 3.5.1.16). Catalysed by acetylornithine deacetylase: argE (DRN02_017450). Alternatively: N-Acetylornithine + L-Glutamate <=> L-Ornithine + N-Acetyl-L-glutamate (R02282, EC 2.3.1.35). Catalysed by glutamate N-acetyltransferase / amino-acid N-acetyltransferase: argJ.

Leucine biosynthesis, 2-oxoisovalerate => 2-oxoisocaproate (module M00432, complete in this genome)
Step 1: 3-Methyl-2-oxobutanoic acid + Acetyl-CoA => alpha-Isopropylmalate. alpha-Isopropylmalate + CoA <=> Acetyl-CoA + 3-Methyl-2-oxobutanoic acid + H2O (R01213, EC 2.3.3.13). Catalysed by 2-isopropylmalate synthase: leuA (DRN02_017620).
Step 2: alpha-Isopropylmalate => (2R,3S)-3-Isopropylmalate. alpha-Isopropylmalate <=> 2-Isopropylmaleate + H2O (R03968, EC 4.2.1.33). Catalysed by 3-isopropylmalate/(R)-2-methylmalate dehydratase large subunit: leuC (DRN02_001175); 3-isopropylmalate/(R)-2-methylmalate dehydratase small subunit: leuD (DRN02_001180). Then: (2R,3S)-3-Isopropylmalate <=> 2-Isopropylmaleate + H2O (R04001, EC 4.2.1.33). Catalysed by 3-isopropylmalate/(R)-2-methylmalate dehydratase large subunit: leuC; 3-isopropylmalate/(R)-2-methylmalate dehydratase small subunit: leuD.
Step 3: (2R,3S)-3-Isopropylmalate => 4-Methyl-2-oxopentanoate. (2R,3S)-3-Isopropylmalate + NAD+ <=> (2S)-2-Isopropyl-3-oxosuccinate + NADH + H+ (R04426, EC 1.1.1.85). Catalysed by 3-isopropylmalate dehydrogenase: leuB (DRN02_016705). Then: 4-Methyl-2-oxopentanoate + CO2 <=> (2S)-2-Isopropyl-3-oxosuccinate (R01652). Non-enzymatic.

Isoleucine biosynthesis, pyruvate => 2-oxobutanoate (module M00535, partly present)
Step 1: Pyruvate => (R)-2-Methylmalate. Reaction R07399. No gene is listed for this step.
Step 2: (R)-2-Methylmalate => 2-Methylmaleate. (R)-2-Methylmalate <=> 2-Methylmaleate + H2O (R03896, EC 4.2.1.35). Catalysed by 3-isopropylmalate/(R)-2-methylmalate dehydratase large subunit: leuC; 3-isopropylmalate/(R)-2-methylmalate dehydratase small subunit: leuD.
Step 3: 2-Methylmaleate => D-erythro-3-Methylmalate. 2-Methylmaleate + H2O <=> D-erythro-3-Methylmalate (R03898, EC 4.2.1.35). Catalysed by 3-isopropylmalate/(R)-2-methylmalate dehydratase large subunit: leuC; 3-isopropylmalate/(R)-2-methylmalate dehydratase small subunit: leuD.
Step 4: D-erythro-3-Methylmalate => 2-Oxobutanoate. 2-Oxobutanoate + CO2 + NADH + H+ <=> D-erythro-3-Methylmalate + NAD+ (R00994, EC 1.1.1.85). Catalysed by 3-isopropylmalate dehydrogenase: leuB.

Further reactions
  L-Aspartate => 4-Phospho-L-aspartate. ATP + L-Aspartate <=> ADP + 4-Phospho-L-aspartate (R00480, EC 2.7.2.4). Catalysed by aspartate kinase: DRN02_013930.
  4-Phospho-L-aspartate => L-Aspartate 4-semialdehyde. L-Aspartate 4-semialdehyde + Orthophosphate + NADP+ <=> 4-Phospho-L-aspartate + NADPH + H+ (R02291, EC 1.2.1.11). Catalysed by aspartate-semialdehyde dehydrogenase: DRN02_005575.
  Links 2-Oxoglutarate + L-Phenylalanine and L-Glutamate + Phenylpyruvate. L-Phenylalanine + 2-Oxoglutarate <=> Phenylpyruvate + L-Glutamate (R00694, EC 2.6.1.1). Catalysed by aspartate aminotransferase: DRN02_013750.
  Links 2-Oxoglutarate + L-Tyrosine and L-Glutamate + 3-(4-Hydroxyphenyl)pyruvate. L-Tyrosine + 2-Oxoglutarate <=> 3-(4-Hydroxyphenyl)pyruvate + L-Glutamate (R00734, EC 2.6.1.1). Catalysed by aspartate aminotransferase: DRN02_013750.
  2-Oxoglutarate => Succinyl-CoA. 2-Oxoglutarate + CoA + NAD+ <=> Succinyl-CoA + CO2 + NADH + H+ (R08549, EC 1.2.1.105). Catalysed by 2-oxoglutarate dehydrogenase E1 component: DRN02_016255; dihydrolipoyl dehydrogenase: lpdA (DRN02_008205), lpdA (DRN02_016265); 2-oxoglutarate dehydrogenase E2 component (dihydrolipoamide succinyltransferase): odhB (DRN02_016260).
  2-Oxoadipate => Glutaryl-CoA. 2-Oxoadipate + CoA + NAD+ <=> Glutaryl-CoA + CO2 + NADH + H+ (R01933, EC 1.2.1.-). Catalysed by dihydrolipoyl dehydrogenase: lpdA; 2-oxoglutarate dehydrogenase E2 component (dihydrolipoamide succinyltransferase): odhB.
  Pyruvate => Acetyl-CoA. Pyruvate + CoA + NAD+ <=> Acetyl-CoA + CO2 + NADH + H+ (R00209, EC 1.2.1.104). Catalysed by pyruvate dehydrogenase E1 component subunit alpha: pdhA (DRN02_004285); pyruvate dehydrogenase E1 component subunit beta: DRN02_004280; dihydrolipoyl dehydrogenase: lpdA; pyruvate dehydrogenase E2 component (dihydrolipoyllysine-residue acetyltransferase): DRN02_008220.
  3-Methyl-2-oxobutanoic acid => 2-Methylpropanoyl-CoA. 3-Methyl-2-oxobutanoic acid + CoA + NAD+ <=> 2-Methylpropanoyl-CoA + CO2 + NADH + H+ (R01210, EC 1.2.1.25). Catalysed by 2-oxoisovalerate dehydrogenase E1 component subunit alpha: DRN02_015640; 2-oxoisovalerate dehydrogenase E1 component subunit beta: DRN02_015645; dihydrolipoyl dehydrogenase: lpdA; 2-oxoisovalerate dehydrogenase E2 component (dihydrolipoyl transacylase): DRN02_015650.
  2-Oxobutanoate <=> (S)-2-Aminobutanoate. (S)-2-Aminobutanoate + 2-Oxoglutarate <=> 2-Oxobutanoate + L-Glutamate (R10991, EC 2.6.1.42). Catalysed by branched-chain amino acid aminotransferase: DRN02_004050.
  (S)-3-Methyl-2-oxopentanoic acid => (S)-2-Methylbutanoyl-CoA. (S)-3-Methyl-2-oxopentanoic acid + CoA + NAD+ <=> (S)-2-Methylbutanoyl-CoA + CO2 + NADH + H+ (R03171, EC 1.2.1.25). Catalysed by 2-oxoisovalerate dehydrogenase E1 component subunit alpha: DRN02_015640; 2-oxoisovalerate dehydrogenase E1 component subunit beta: DRN02_015645; dihydrolipoyl dehydrogenase: lpdA; 2-oxoisovalerate dehydrogenase E2 component (dihydrolipoyl transacylase): DRN02_015650.
  Oxaloacetate <=> L-Aspartate. L-Aspartate + 2-Oxoglutarate <=> Oxaloacetate + L-Glutamate (R00355, EC 2.6.1.1). Catalysed by aspartate aminotransferase: DRN02_013750.
  alpha-Isopropylmalate => (2R,3S)-3-Isopropylmalate. (2R,3S)-3-Isopropylmalate <=> alpha-Isopropylmalate (R10170, EC 4.2.1.33). Catalysed by 3-isopropylmalate/(R)-2-methylmalate dehydratase large subunit: leuC; 3-isopropylmalate/(R)-2-methylmalate dehydratase small subunit: leuD.
  (2R,3S)-3-Isopropylmalate => 4-Methyl-2-oxopentanoate. (2R,3S)-3-Isopropylmalate + NAD+ <=> 4-Methyl-2-oxopentanoate + CO2 + NADH + H+ (R10052, EC 1.1.1.85). Catalysed by 3-isopropylmalate dehydrogenase: leuB.
  4-Methyl-2-oxopentanoate <=> L-Leucine. L-Leucine + 2-Oxoglutarate <=> 4-Methyl-2-oxopentanoate + L-Glutamate (R01090, EC 2.6.1.42). Catalysed by branched-chain amino acid aminotransferase: DRN02_004050.
  4-Methyl-2-oxopentanoate => 3-Methylbutanoyl-CoA. 4-Methyl-2-oxopentanoate + CoA + NAD+ <=> 3-Methylbutanoyl-CoA + CO2 + NADH + H+ (R01651, EC 1.2.1.25). Catalysed by 2-oxoisovalerate dehydrogenase E1 component subunit alpha: DRN02_015640; 2-oxoisovalerate dehydrogenase E1 component subunit beta: DRN02_015645; dihydrolipoyl dehydrogenase: lpdA; 2-oxoisovalerate dehydrogenase E2 component (dihydrolipoyl transacylase): DRN02_015650.
  2-(2'-Methylthio)ethylmalic acid <=> 3-(2'-Methylthio)ethylmalic acid (R08620, EC 4.2.1.170). Catalysed by 3-isopropylmalate/(R)-2-methylmalate dehydratase large subunit: leuC.
  Links 2-Oxo-5-methylthiopentanoic acid and Homomethionine. 2-Oxo-5-methylthiopentanoic acid + L-Amino acid <=> Homomethionine + 2-Oxo acid (R08622, EC 2.6.1.-). Catalysed by branched-chain amino acid aminotransferase: DRN02_004050.
  2-(3'-Methylthio)propylmalic acid <=> 3-(3'-Methylthio)propylmalic acid (R08624, EC 4.2.1.170). Catalysed by 3-isopropylmalate/(R)-2-methylmalate dehydratase large subunit: leuC.
  Links 2-Oxo-6-methylthiohexanoic acid and Dihomomethionine. 2-Oxo-6-methylthiohexanoic acid + L-Amino acid <=> Dihomomethionine + 2-Oxo acid (R08626, EC 2.6.1.-). Catalysed by branched-chain amino acid aminotransferase: DRN02_004050.
  2-(4'-Methylthio)butylmalic acid <=> 3-(4'-Methylthio)butylmalic acid (R08628, EC 4.2.1.170). Catalysed by 3-isopropylmalate/(R)-2-methylmalate dehydratase large subunit: leuC.
  2-(5'-Methylthio)pentylmalic acid <=> 3-(5'-Methylthio)pentylmalic acid (R08634, EC 4.2.1.170). Catalysed by 3-isopropylmalate/(R)-2-methylmalate dehydratase large subunit: leuC.
  2-(6'-Methylthio)hexylmalic acid <=> 3-(6'-Methylthio)hexylmalic acid (R08641, EC 4.2.1.170). Catalysed by 3-isopropylmalate/(R)-2-methylmalate dehydratase large subunit: leuC.
  2-(7'-Methylthio)heptylmalic acid <=> 3-(7'-Methylthio)heptylmalic acid (R08645, EC 4.2.1.170). Catalysed by 3-isopropylmalate/(R)-2-methylmalate dehydratase large subunit: leuC.

Modules complete in this genome
  Valine/isoleucine biosynthesis, pyruvate => valine / 2-oxobutanoate => isoleucine (M00019)
  Ornithine biosynthesis, glutamate => ornithine (M00028)
  Citrate cycle, first carbon oxidation, oxaloacetate => 2-oxoglutarate (M00010)
  Citrate cycle, second carbon oxidation, 2-oxoglutarate => oxaloacetate (M00011)
  Leucine biosynthesis, 2-oxoisovalerate => 2-oxoisocaproate (M00432)
  Pyruvate oxidation, pyruvate => acetyl-CoA (M00307)
